Path2Models BMID000000140656: Chlorocyclohexane and chlorobenzene degradation
Organism: Clostridium difficile (strain 630)
1 reaction and 1 gene.
The model assigns no subsystems; reactions are grouped by the KEGG pathway of their KEGG reaction, so a group may be only a fragment of its pathway. Arrows are two-way because the pipeline did not curate directions.

reaction | equation | compartment | EC | gene rule | PMID
MNXR6760_i: 2-Chloro-2,5-dihydro-5-oxofuran-2-acetate lyase (decyclizing) | H(+) + 3-chloro-cis,cis-muconate(2-) <=> (2-chloro-5-oxo-2,5-dihydro-2-furyl)acetate | intracellular | 5.5.1.7 | MetaCyc_GJFE_1557_MONOMER | -